Bile acid metabolism in Escherichia coli P0305260 13
Subsystem of AGORA2 Escherichia coli P0305260 13, a genome-scale metabolic model of Escherichia coli P0305260 13, version 2.01. It holds 3 reactions.

reaction | equation | compartment | EC | gene rule | PMID
7-alpha-hydroxysteroid dehydrogenase | Cholate + NAD+ <=> 3alpha,12alpha-Dihydroxy-7-oxo-5beta-cholanate + H+ + NADH | cytosol | - | - | -
7-alpha hydroxysteroid dehydrogenase, NAD+ dependent, cholate specific, periplasmatic | Cholate [periplasm] + NAD+ [cytosol] <=> 3alpha,12alpha-Dihydroxy-7-oxo-5beta-cholanate [periplasm] + H+ [cytosol] + NADH [cytosol] | several | - | - | -
7-alpha hydroxysteroid dehydrogenase, NAD+ dependent, chenodeoxycholate specific, periplasmatic | chenodeoxycholate [periplasm] + NAD+ [cytosol] <=> 7-Dehydrochenodeoxycholate [periplasm] + H+ [cytosol] + NADH [cytosol] | several | - | - | -